Generated from BioCyc Pathway/Genome Database (SMRUCC/GCModeller): cob(II)yrinate a,c-diamide biosynthesis I (early cobalt insertion)
Organism: an organism or community that the file does not name
10 reactions and 2 genes.

1. RXN-14256
   cobyrinate + L-glutamine + ATP + H2O <=> cob(II)yrinate c-monoamide + L-glutamate + ADP + phosphate + H+  (CCO-CYTOSOL)
   Genes: XC_1095

2. 2.1.1.151-RXN
   S-adenosyl-L-methionine + cobalt-sirohydrochlorin => H+ + S-adenosyl-L-homocysteine + cobalt-factor III  (CCO-CYTOSOL)

3. RXN-14315
   cobalt-factor III + an reduced unknown electron acceptor => cobalt-precorrin-3 + an oxidized unknown electron acceptor  (CCO-CYTOSOL)

4. precorrin-3B C17-methyltransferase
   cobalt-precorrin-3 + S-adenosyl-L-methionine => cobalt-precorrin-4 + S-adenosyl-L-homocysteine  (CCO-CYTOSOL)

5. cobalt-precorrin-4 methyltransferase, EC 2.1.1.271
   S-adenosyl-L-methionine + cobalt-precorrin-4 => S-adenosyl-L-homocysteine + cobalt-precorrin-5A + H+  (CCO-CYTOSOL)
   Genes: XC_0983

6. rxn07586, EC 3.7.1.12
   cobalt-precorrin-5A + H2O => H+ + cobalt-precorrin-5B + acetaldehyde  (CCO-CYTOSOL)

7. rxn07587, EC 2.1.1.195
   cobalt-precorrin-5B + S-adenosyl-L-methionine => cobalt-precorrin-6A + S-adenosyl-L-homocysteine  (CCO-CYTOSOL)

8. precorrin-6A reductase, EC 1.3.1.106
   cobalt-precorrin-6A + NADH => cobalt-precorrin-6B + NAD+  (CCO-CYTOSOL)

9. rxn07588, EC 2.1.1.196
   cobalt-precorrin-6B + S-adenosyl-L-methionine + H+ => cobalt-precorrin-7 + S-adenosyl-L-homocysteine + CO2  (CCO-CYTOSOL)

10. CbiT, EC 2.1.1.289
   cobalt-precorrin-7 + S-adenosyl-L-methionine => cobalt-precorrin-8 + S-adenosyl-L-homocysteine  (CCO-CYTOSOL)

Genes: XC_1095, XC_0983